AGORA2 Helicobacter pylori GAM264Ai: Glycine, serine, alanine, and threonine metabolism
Organism: Helicobacter pylori GAM264Ai
15 reactions and 16 genes.
Reactions are grouped by the subsystem they have in other AGORA2 strains.

reaction | equation | compartment | EC | gene rule | PMID
ALSPT: O3-acetyl-L-serine:pyrazole 1-(2-amino-2-carboxyethyl)transferase | O-Acetyl-L-serine + Pyrazole <-> Acetate + beta-Pyrazol-1-ylalanine + H+ | cytoplasm | - | WP_001957183.1 | -
AOBUTDs: L-2-amino-3-oxobutanoate decarboxylation (spontaneous) | L-2-amino-3-oxobutanoic acid + H+ -> ammonioacetone + CO2 | cytoplasm | 1.1.1.381 | HMPREF1420_RS03290 | -
ASPKi: aspartate kinase, irreversible | L-aspartate + ATP -> 4-Phospho-L-aspartate + ADP | cytoplasm | - | 1159048.3.1250.peg | -
ASAD: aspartate-semialdehyde dehydrogenase | L-Aspartate 4-semialdehyde + NADP+ + phosphate <-> 4-Phospho-L-aspartate + H+ + NADPH | cytoplasm | 1.2.1.11 | 1159048.3.1504_2.peg | -
CHOLD: choline dehydrogenase | Choline + NAD+ -> betaine aldehyde + H+ + NADH | cytoplasm | 1.1.1.-, 1.1.1.1 | HMPREF1420_RS09710 or HMPREF1420_RS06860 | -
HSDx: homoserine dehydrogenase (NADH) | L-homoserine + NAD+ <-> L-Aspartate 4-semialdehyde + H+ + NADH | cytoplasm | 1.1.1.3 | 1159048.3.414.peg | -
HSDy: homoserine dehydrogenase (NADPH) | L-homoserine + NADP+ <-> L-Aspartate 4-semialdehyde + H+ + NADPH | cytoplasm | 1.1.1.3 | 1159048.3.414.peg | -
HSK: homoserine kinase | ATP + L-homoserine -> ADP + H+ + O-phosphonato-L-homoserine(2-) | cytoplasm | 2.7.1.39 | 1159048.3.294_6.peg | -
THRS: Threonine Synthase | H2O + O-phosphonato-L-homoserine(2-) -> phosphate + L-threonine | cytoplasm | 4.2.3.1 | 1159048.3.63.peg | -
OCSERAL: O-carbamoyl-L-serine ammonia-lyase (decarboxylating; pyruvate-forming) | H2O + H+ + O-Carbamoyl-L-serine <-> CO2 + 2 Ammonium + Pyruvate | cytoplasm | - | WP_001957553.1 | -
PGCDr: 3-Phospho-D-glycerateNAD+ 2-oxidoreductase | 3-Phospho-D-glycerate + NAD+ <-> 3-phosphonatooxypyruvate(3-) + H+ + NADH | cytoplasm | 1.1.1.95 | 1159048.3.1445.peg or 1159048.3.61.peg | -
PSERT: Phosphoserine Transaminase | 3-phosphonatooxypyruvate(3-) + L-glutamate -> 2-Oxoglutarate + O-Phospho-L-serine | cytoplasm | 2.6.1.52 | 1159048.3.498_2.peg | -
PSP_L: Phosphoserine Phosphatase (L-Serine) | H2O + O-Phospho-L-serine -> phosphate + L-serine | cytoplasm | 3.1.3.3 | 1159048.3.389_4.peg | -
CYSTS2: L-Serine hydro-lyase (adding homocysteine) | Hydrogen sulfide + L-serine -> L-cysteine + H2O | cytoplasm | - | HMPREF1420_RS05330 | -
GHMT2r: Glycine Hydroxymethyltransferase, Reversible | L-serine + 5,6,7,8-Tetrahydrofolate <-> Glycine + H2O + 5,10-Methylenetetrahydrofolate | cytoplasm | 2.1.2.1 | 1159048.3.1569.peg | -

Genes: WP_001957183.1, HMPREF1420_RS03290, 1159048.3.1504_2.peg, 1159048.3.1250.peg, HMPREF1420_RS09710, HMPREF1420_RS06860, HMPREF1420_RS05330, 1159048.3.1569.peg, 1159048.3.414.peg, 1159048.3.294_6.peg, WP_001957553.1, 1159048.3.1445.peg, 1159048.3.61.peg, 1159048.3.498_2.peg, 1159048.3.389_4.peg, 1159048.3.63.peg